Cardiolipin Biosynthesis CL(a-13:0/21:0/i-22:0/24:0) (SMP0338846)

Organism: Mus musculus
Category: Metabolite Pathway / Metabolic

Summary:
Cardiolipin (CL) is an important component of the inner mitochondrial membrane where it constitutes about 20% of the total lipid composition. It is essential for the optimal function of numerous enzymes that are involved in mitochondrial energy metabolism (Wikipedia). Cardiolipin biosynthesis occurs mainly in the mitochondria, but there also exists an alternative synthesis route for CDP-diacylglycerol that takes place in the endoplasmic reticulum. This second route may supplement this pathway. All membrane-localized enzymes are coloured dark green in the image. First, dihydroxyacetone phosphate (or glycerone phosphate) from glycolysis is used by the cytosolic enzyme glycerol-3-phosphate dehydrogenase [NAD(+)] to synthesize sn-glycerol 3-phosphate. Second, the mitochondrial outer membrane enzyme glycerol-3-phosphate acyltransferase esterifies an acyl-group to the sn-1 position of sn-glycerol 3-phosphate to form 1-acyl-sn-glycerol 3-phosphate (lysophosphatidic acid or LPA). Third, the enzyme 1-acyl-sn-glycerol-3-phosphate acyltransferase converts LPA into phosphatidic acid (PA or 1,2-diacyl-sn-glycerol 3-phosphate) by esterifying an acyl-group to the sn-2 position of the glycerol backbone. PA is then transferred to the inner mitochondrial membrane to continue cardiolipin synthesis. Fourth, magnesium-dependent phosphatidate cytidylyltransferase catalyzes the conversion of PA into CDP-diacylglycerol. Fifth, CDP-diacylglycerol--glycerol-3-phosphate 3-phosphatidyltransferase synthesizes phosphatidylglycerophosphate (PGP). Sixth, phosphatidylglycerophosphatase and protein-tyrosine phosphatase dephosphorylates PGP to form phosphatidylglycerol (PG). Last, cardiolipin synthase catalyzes the synthesis of cardiolipin by transferring a phosphatidyl group from a second CDP-diacylglycerol to PG. It requires a divalent metal cation cofactor.

References:
PMID 3027100, PMID 3755721, PMID 3015943, PMID 1721057, PMID 16682971, PMID 16141072